One subsystem of Path2Models BMID000000141415, a genome-scale metabolic model of Vibrio harveyi (strain ATCC BAA-1116 / BB120): 38 reactions and 50 genes.
The model assigns no subsystems; reactions are grouped by the KEGG pathway of their KEGG reaction, so a group may be only a fragment of its pathway. Arrows are two-way because the pipeline did not curate directions.

1. ATP:L-aspartate 4-phosphotransferase, EC 2.7.2.4
   ATP + L-aspartate(1-) ⇌ 4-phosphonato-L-aspartic acid(2-) + ADP  (intracellular)
   Genes: VIBHAR_00048 or VIBHAR_00939 or VIBHAR_02451 or VIBHAR_03510 or VIBHAR_03711 or MetaCyc_GJCH_47_MONOMER or MetaCyc_GJCH_931_MONOMER or MetaCyc_GJCH_2441_MONOMER or MetaCyc_GJCH_3500_MONOMER or MetaCyc_GJCH_3698_MONOMER
   KEGG R00480

2. L-Aspartate-4-semialdehyde:NADP+ oxidoreductase (phosphorylating), EC 1.2.1.11
   H(+) + 4-phosphonato-L-aspartic acid(2-) + NADPH ⇌ L-aspartate 4-semialdehyde + NADP(+) + phosphate  (intracellular)
   Genes: VIBHAR_03021 or VIBHAR_03103 or MetaCyc_GJCH_3011_MONOMER or MetaCyc_GJCH_3093_MONOMER
   KEGG R02291

3. L-Homoserine:NAD+ oxidoreductase, EC 1.1.1.3
   H(+) + NADH(2-) + L-aspartate 4-semialdehyde ⇌ L-homoserine zwitterion + NAD(+)  (intracellular)
   Genes: VIBHAR_00048 or VIBHAR_00939
   KEGG R01773

4. L-homoserine:NADP+ oxidoreductase, EC 1.1.1.3
   H(+) + L-aspartate 4-semialdehyde + NADPH ⇌ L-homoserine zwitterion + NADP(+)  (intracellular)
   Genes: VIBHAR_00048 or VIBHAR_00939 or MetaCyc_GJCH_47_MONOMER or MetaCyc_GJCH_931_MONOMER
   KEGG R01775

5. Succinyl-CoA:L-homoserine O-succinyltransferase, EC 2.3.1.46
   CoA + O-succinyl-L-homoserinate(1-) ⇌ L-homoserine zwitterion + succinyl-CoA(5-)  (intracellular)
   Genes: VIBHAR_02491
   KEGG R01777

6. Methylthioadenosine methylthioribohydrolase, EC 3.2.2.16, 3.2.2.9
   adenine + 5-S-methyl-5-thio-alpha-D-ribofuranose ⇌ 5'-S-methyl-5'-thioadenosine + H2O  (intracellular)
   Genes: VIBHAR_00923 or MetaCyc_GJCH_915_MONOMER
   KEGG R01401

7. S-methyl-5'-thioadenosine:phosphate S-methyl-5-thio-alpha-D-ribosyl-transferase, EC 2.4.2.28
   adenine + S-methyl-5-thio-alpha-D-ribose 1-phosphate(2-) ⇌ 5'-S-methyl-5'-thioadenosine + phosphate  (intracellular)
   Genes: MetaCyc_GJCH_915_MONOMER
   KEGG R01402

8. L-cystathionine L-homocysteine-lyase (deaminating; pyruvate-forming), EC 4.4.1.8
   H2O + L-cystathionine dizwitterion ⇌ homocysteine zwitterion + NH4(+) + pyruvate  (intracellular)
   Genes: VIBHAR_02695 or MetaCyc_GJCH_2685_MONOMER
   KEGG R01286

9. 5-Methyltetrahydrofolate:L-homocysteine S-methyltransferase, EC 2.1.1.13, 2.1.1.14
   L-methionine zwitterion + (6S)-5,6,7,8-tetrahydrofolate ⇌ homocysteine zwitterion + 5-methyltetrahydrofolate(2-)  (intracellular)
   Genes: VIBHAR_03712 or VIBHAR_02772 or VIBHAR_02800 or MetaCyc_GJCH_3699_MONOMER
   KEGG R00946

10. 5-Methyltetrahydropteroyltri-L-glutamate:L-homocysteine S-methyltransferase, EC 2.1.1.14
   homocysteine zwitterion + 5-methyltetrahydropteroyltri-L-glutamate(4-) ⇌ tetrahydropteroyltri-L-glutamate(4-) + L-methionine zwitterion  (intracellular)
   Genes: VIBHAR_02772 or VIBHAR_02800 or VIBHAR_03712 or MetaCyc_GJCH_2762_MONOMER or MetaCyc_GJCH_2790_MONOMER
   KEGG R04405

11. R07396, EC 2.6.1.2, 2.6.1.42, 2.6.1.5, 2.6.1.57, 2.6.1.6, 2.6.1.73
   4-methylthio-2-oxobutanoate + L-glutamate ⇌ 2-oxoglutarate + L-methionine zwitterion  (intracellular)
   Genes: VIBHAR_01890
   KEGG R07396

12. L-cysteate:2-oxoglutarate aminotransferase, EC 2.6.1.1
   2-oxoglutarate + L-cysteate(1-) ⇌ 3-sulfonatopyruvate(2-) + L-glutamate  (intracellular)
   Genes: VIBHAR_05719
   KEGG R02433

13. 3-sulfino-L-alanine:2-oxoglutarate aminotransferase, EC 2.6.1.-, 2.6.1.1
   2-oxoglutarate + 3-sulfino-L-alanine ⇌ 3-sulfinyl-pyruvate + L-glutamate  (intracellular)
   Genes: VIBHAR_05719
   KEGG R02619

14. L-Cysteine:2-oxoglutarate aminotransferase, EC 2.6.1.1, 2.6.1.3
   2-oxoglutarate + L-cysteine zwitterion ⇌ 3-mercaptopyruvate + L-glutamate  (intracellular)
   Genes: VIBHAR_05719
   KEGG R00895

15. 3-Mercaptopyruvate:cyanide sulfurtransferase, EC 2.8.1.2
   pyruvate + trioxidosulfanidosulfate(1-) ⇌ 3-mercaptopyruvate + HSO(3)(-)  (intracellular)
   Genes: VIBHAR_01483 or VIBHAR_02674 or VIBHAR_06252
   KEGG R03105

16. L-cysteine:2-oxoglutarate aminotransferase, EC 2.6.1.1
   2-oxoglutarate + L-cysteine zwitterion ⇌ 3-mercaptopyruvate + glutamate(1-)  (intracellular)
   Genes: VIBHAR_05719
   KEGG R00896

17. O-acetyl-L-homoserine acetate-lyase (L-homocysteine forming), EC 2.5.1.49
   H(+) + thioredoxin + trioxidosulfanidosulfate(1-) + O-acetyl-L-homoserine zwitterion ⇌ homocysteine zwitterion + thioredoxin disulfide + acetate + HSO(3)(-)  (intracellular)
   Genes: VIBHAR_00049
   KEGG R02026

18. O3-acetyl-L-serine:hydrogen-sulfide 2-amino-2-carboxyethyltransferase, EC 2.5.1.47, 2.5.1.49, 2.5.1.65, 4.2.99.8
   acetate + L-cysteine zwitterion ⇌ O-acetyl-L-serine zwitterion + hydrogen sulfide  (intracellular)
   Genes: VIBHAR_01309 or VIBHAR_01448 or MetaCyc_GJCH_1299_MONOMER or MetaCyc_GJCH_1438_MONOMER
   KEGG R00897

19. acetyl-CoA:L-serine O-acetyltransferase, EC 2.3.1.30
   CoA + O-acetyl-L-serine zwitterion ⇌ acetyl-CoA(4-) + L-serine  (intracellular)
   Genes: VIBHAR_00125 or VIBHAR_00666 or MetaCyc_GJCH_124_MONOMER or MetaCyc_GJCH_657_MONOMER
   KEGG R00586

20. L-Serine hydro-lyase, EC 4.3.1.17
   2-aminoacrylic acid + H2O ⇌ L-serine  (intracellular)
   Genes: VIBHAR_01908 or VIBHAR_04817 or VIBHAR_04899
   KEGG R00590

21. L-serine hydro-lyase (adding homocysteine; L-cystathionine-forming), EC 4.2.1.22
   H2O + L-cystathionine dizwitterion ⇌ homocysteine zwitterion + L-serine  (intracellular)
   Genes: MetaCyc_GJCH_1299_MONOMER or MetaCyc_GJCH_1438_MONOMER
   KEGG R01290

22. S-(5-deoxy-D-ribos-5-yl)-L-homocysteine homocysteine-lyase [(4S)-4,5-dihydroxypentan-2,3-dione-forming], EC 4.4.1.21
   homocysteine zwitterion + (S)-4,5-dihydroxypentane-2,3-dione ⇌ S-(5-deoxy-D-ribos-5-yl)-L-homocysteine zwitterion  (intracellular)
   Genes: VIBHAR_03484 or MetaCyc_GJCH_3475_MONOMER
   KEGG R01291

23. S-Adenosyl-L-homocysteine homocysteinylribohydrolase, EC 3.2.2.9
   adenine + S-(5-deoxy-D-ribos-5-yl)-L-homocysteine zwitterion ⇌ S-adenosyl-L-homocysteine + H2O  (intracellular)
   Genes: VIBHAR_00923 or MetaCyc_GJCH_915_MONOMER
   KEGG R00194

24. S-Adenosyl-L-methionine:DNA (cytosine-5-)-methyltransferase, EC 2.1.1.37
   H(+) + a DNA 5-methylcytosine + S-adenosyl-L-homocysteine ⇌ DNA-Cytosines + S-adenosyl-L-methionine  (intracellular)
   Genes: VIBHAR_01778
   KEGG R04858

25. ATP:L-methionine S-adenosyltransferase, EC 2.5.1.6
   H2O + ATP + L-methionine zwitterion ⇌ diphosphate(3-) + S-adenosyl-L-methionine + phosphate  (intracellular)
   Genes: VIBHAR_03568 or MetaCyc_GJCH_3558_MONOMER
   KEGG R00177

26. S-Adenosyl-L-methionine:L-homocysteine S-methyltransferase, EC 2.1.1.-, 2.1.1.10
   H(+) + S-adenosyl-L-homocysteine + L-methionine zwitterion ⇌ homocysteine zwitterion + S-adenosyl-L-methionine  (intracellular)
   Genes: VIBHAR_02772 or VIBHAR_02800 or VIBHAR_03712 or MetaCyc_GJCH_4806_MONOMER or MetaCyc_GJCH_2762_MONOMER or MetaCyc_GJCH_2790_MONOMER
   KEGG R00650

27. O4-succinyl-L-homoserine:hydrogen sulfide S-(3-amino-3-carboxypropyl)transferase, EC 2.5.1.-, 2.5.1.48, 4.2.99.9
   O-succinyl-L-homoserinate(1-) + hydrogen sulfide ⇌ homocysteine zwitterion + succinate(2-)  (intracellular)
   Genes: VIBHAR_00049
   KEGG R01288

28. Trimethylaminoacetate:L-homosysteine S-methyltransferase, EC 2.1.1.5
   homocysteine zwitterion + betaine ⇌ N,N-dimethylglycine zwitterion + L-methionine zwitterion  (intracellular)
   Genes: VIBHAR_02772 or VIBHAR_02800 or VIBHAR_03712
   KEGG R02821

29. L-Methionine:oxygen oxidoreductase (deaminating), EC 1.4.3.2
   H2O + dioxygen + L-methionine zwitterion ⇌ NH4(+) + hydrogen peroxide + 4-methylthio-2-oxobutanoate  (intracellular)
   Genes: VIBHAR_01890
   KEGG R00648

30. L-Cystine L-Cysteine-lyase (deaminating), EC 4.4.1.1, 4.4.1.8
   H2O + L-cystine zwitterion ⇌ NH4(+) + pyruvate + 3-disulfanyl-L-alanine zwitterion  (intracellular)
   Genes: VIBHAR_02695
   KEGG R02408

31. L-Cysteine hydrogen-sulfide-lyase (deaminating; pyruvate-forming), EC 4.1.99.1, 4.4.1.1, 4.4.1.8
   H2O + L-cysteine zwitterion ⇌ H(+) + NH4(+) + pyruvate + hydrogen sulfide  (intracellular)
   Genes: VIBHAR_02695
   KEGG R00782

32. O-acetyl-L-homoserine:hydrogen sulfide S-(3-amino-3-carboxypropyl)transferase, EC 2.5.1.49, 4.2.99.10, 4.2.99.8
   O-acetyl-L-homoserine zwitterion + hydrogen sulfide ⇌ homocysteine zwitterion + acetate  (intracellular)
   Genes: VIBHAR_00049
   KEGG R01287

33. O-Acetyl-L-homoserine succinate-lyase (adding cysteine), EC 2.5.1.48, 2.5.1.49, 4.2.99.9
   H(+) + acetate + L-cystathionine dizwitterion ⇌ L-cysteine zwitterion + O-acetyl-L-homoserine zwitterion  (intracellular)
   Genes: VIBHAR_00049 or MetaCyc_GJCH_48_MONOMER
   KEGG R03217

34. O-Succinyl-L-homoserine succinate-lyase (adding cysteine), EC 2.5.1.48, 4.2.99.9
   H(+) + succinate(2-) + L-cystathionine dizwitterion ⇌ L-cysteine zwitterion + O-succinyl-L-homoserinate(1-)  (intracellular)
   Genes: VIBHAR_00049 or MetaCyc_GJCH_48_MONOMER
   KEGG R03260

35. L-cystathionine cysteine-lyase (deaminating; 2-oxobutanoate-forming), EC 4.4.1.1
   H2O + L-cystathionine dizwitterion ⇌ NH4(+) + 2-oxobutanoate + L-cysteine zwitterion  (intracellular)
   Genes: MetaCyc_GJCH_1299_MONOMER
   KEGG R01001

36. O-Succinyl-L-homoserine succinate-lyase (deaminating; 2-oxobutanoate-forming), EC 2.5.1.48, 4.2.99.9
   H(+) + H2O + O-succinyl-L-homoserinate(1-) ⇌ 2 H(+) + NH4(+) + 2-oxobutanoate + succinate(2-)  (intracellular)
   Genes: VIBHAR_00049 or MetaCyc_GJCH_48_MONOMER
   KEGG R00999

37. L-methionine methanethiol-lyase (deaminating;2-oxobutanoate-forming), EC 4.4.1.11
   H2O + L-methionine zwitterion ⇌ NH4(+) + 2-oxobutanoate + methanethiol  (intracellular)
   Genes: MetaCyc_GJCH_4908_MONOMER
   KEGG R00654

38. O3-Acetyl-L-serine acetate-lyase (adding hydrogen sulfide), EC 2.5.1.47, 2.5.1.48
   H(+) + S-sulfo-L-cysteine + acetate ⇌ trioxidosulfanidosulfate(1-) + O-acetyl-L-serine zwitterion  (intracellular)
   Genes: MetaCyc_GJCH_1299_MONOMER or MetaCyc_GJCH_1438_MONOMER
   KEGG R03132

Genes: VIBHAR_00048, VIBHAR_00939, VIBHAR_02451, VIBHAR_03510, VIBHAR_03711, MetaCyc_GJCH_47_MONOMER, MetaCyc_GJCH_931_MONOMER, MetaCyc_GJCH_2441_MONOMER, MetaCyc_GJCH_3500_MONOMER, MetaCyc_GJCH_3698_MONOMER, VIBHAR_03021, VIBHAR_03103, MetaCyc_GJCH_3011_MONOMER, MetaCyc_GJCH_3093_MONOMER, VIBHAR_01890, VIBHAR_00923, MetaCyc_GJCH_915_MONOMER, VIBHAR_03712, VIBHAR_02772, VIBHAR_02800, MetaCyc_GJCH_3699_MONOMER, VIBHAR_02695, MetaCyc_GJCH_2685_MONOMER, MetaCyc_GJCH_2762_MONOMER, MetaCyc_GJCH_2790_MONOMER, VIBHAR_03568, MetaCyc_GJCH_3558_MONOMER, VIBHAR_01778, VIBHAR_03484, MetaCyc_GJCH_3475_MONOMER, VIBHAR_00049, VIBHAR_01309, VIBHAR_01448, MetaCyc_GJCH_1299_MONOMER, MetaCyc_GJCH_1438_MONOMER, VIBHAR_00125, VIBHAR_00666, MetaCyc_GJCH_124_MONOMER, MetaCyc_GJCH_657_MONOMER, VIBHAR_01908, VIBHAR_04817, VIBHAR_04899, VIBHAR_05719, VIBHAR_01483, VIBHAR_02674, VIBHAR_06252, VIBHAR_02491, MetaCyc_GJCH_48_MONOMER, MetaCyc_GJCH_4806_MONOMER, MetaCyc_GJCH_4908_MONOMER

Subsystem: Cysteine and methionine metabolism